Toluene degradation in Mycolicibacterium wolinskyi
Subsystem of 59750.5 (emmamglass/ProbioticsAndWomensHealth), a genome-scale metabolic model of Mycolicibacterium wolinskyi. It holds 9 reactions and 16 genes.
The model file names no subsystems; reactions are grouped by the subsystem or pathway that their identifiers have in BiGG, VMH, KEGG or MetaCyc, so a group may be only a fragment of its pathway.
Identifiers like ngv:CDO52_13865 are KEGG genes, often of other species, which seem to stand in for this genome's matching genes.

reaction | equation | compartment | EC | gene rule | PMID
Aromatic Alcohol:Nad+ Oxidoreductase | Phenylcarbinol + NAD ⇌ Benzaldehyde + NADH + H+ | cytosol | 1.1.1.90 | ngv:CDO52_13865 or mdx:BTO20_25065 | -
Dienelactone Hydrolase | 2-Chloro-5-methyl-cis-dienelactone + H2O ⇌ 2-Chloro-5-methylmaleylacetate + H+ | cytosol | 3.1.1.45 | aba:Acid345_1173 or ddq:DDI_4500 or mav:MAV_0487 or tpx:Turpa_0281 or mdx:BTO20_16095 or msm:MSMEG_2444 or mdx:BTO20_22310 or tgr:Tgr7_0666 or mdx:BTO20_37475 | -
Dienelactone Hydrolase | 3-Chloro-2-methylmaleylacetate + H+ → 3-Chloro-2-methyldienelactone + H2O | cytosol | 3.1.1.45 | aba:Acid345_1173 or ddq:DDI_4500 or mav:MAV_0487 or tpx:Turpa_0281 or mdx:BTO20_16095 or msm:MSMEG_2444 or mdx:BTO20_22310 or tgr:Tgr7_0666 or mdx:BTO20_37475 | -
4-Methylmuconolactone lyase (decyclizing) | 4-Methylmuconolactone → H+ + 3-Methyl-cis,cis-muconate | cytosol | 5.5.1.1, 5.5.1.7 | xar:XB05_19215 | -
muconate cycloisomerase | 3-Methyl-cis,cis-muconate + H+ ⇌ 3-Methylmuconolactone | cytosol | 5.5.1.1 | xar:XB05_19215 | -
rxn03867 | Benzoylsuccinyl-CoA + CoA ⇌ Succinyl-CoA + Benzoyl-CoA | cytosol | 2.3.1.-, 2.3.1.M17 | azi:AzCIB_4526 | -
rxn03868 | Benzylsuccinate + Succinyl-CoA ⇌ Benzylsuccinyl-CoA + Succinate | cytosol | 2.8.3.15 | bue:BRPE67_CCDS05380 | -
R05599 | E-Phenylitaconyl-CoA + H2O ⇌ (Hydroxymethylphenyl)succinyl-CoA | cytosol | 4.2.1.- | fal:FRAAL3397 | -
4-Methylcatechol:oxygen 1,2-oxidoreductase(decyclizing) | O2 + 4-Methylcatechol → 3-Methyl-cis,cis-muconate + 2 H+ | cytosol | 1.13.11.1 | mdx:BTO20_25620 | -

Genes: ngv:CDO52_13865, mdx:BTO20_25065, bue:BRPE67_CCDS05380, aba:Acid345_1173, ddq:DDI_4500, mav:MAV_0487, tpx:Turpa_0281, mdx:BTO20_16095, msm:MSMEG_2444, mdx:BTO20_22310, tgr:Tgr7_0666, mdx:BTO20_37475, xar:XB05_19215, azi:AzCIB_4526, fal:FRAAL3397, mdx:BTO20_25620